iMM904 (mtefagh/sparseQFCA.jl): Pentose phosphate pathway
Organism: Saccharomyces cerevisiae S288C
7 reactions and 8 genes.
The model file names no subsystems; reactions are grouped by the subsystem or pathway that their identifiers have in BiGG, VMH, KEGG or MetaCyc, so a group may be only a fragment of its pathway.

1. Ribulose 5-phosphate 3-epimerase, EC 5.1.3.1
   D-Ribulose 5-phosphate ⇌ D-Xylulose 5-phosphate  (cytosol)
   Genes: RPE1

2. Transketolase, EC 2.2.1.1
   Alpha-D-Ribose 5-phosphate + D-Xylulose 5-phosphate ⇌ Glyceraldehyde 3-phosphate + Sedoheptulose 7-phosphate  (cytosol)
   Genes: TKL1

3. Transketolase, EC 2.2.1.1
   D-Erythrose 4-phosphate + D-Xylulose 5-phosphate ⇌ D-Fructose 6-phosphate + Glyceraldehyde 3-phosphate  (cytosol)
   Genes: TKL1

4. Transaldolase, EC 2.2.1.2
   Glyceraldehyde 3-phosphate + Sedoheptulose 7-phosphate ⇌ D-Erythrose 4-phosphate + D-Fructose 6-phosphate  (cytosol)
   Genes: TAL1

5. Sedoheptulose 1,7-bisphosphate D-glyceraldehyde-3-phosphate-lyase, EC 4.1.2, 4.1.2.13
   ATP C10H12N5O13P3 + Sedoheptulose 7-phosphate ⇌ ADP C10H12N5O10P2 + Dihydroxyacetone phosphate + D-Erythrose 4-phosphate + H+  (cytosol)
   Genes: FBA1 and PFK1 and PFK2

6. Glucose 6-phosphate dehydrogenase, EC 1.1.1.363, 1.1.1.49
   D-Glucose 6-phosphate + NADP+ → 6-phospho-D-glucono-1,5-lactone + H+ + NADPH  (cytosol)
   Genes: ZWF1

7. Glucose 6 phosphate isomerase, EC 5.1.3.15, 5.3.1.9
   D-Glucose 6-phosphate ⇌ Beta D glucose 6 phosphate C6H11O9P  (cytosol)
   Genes: PGI1